One subsystem of The Consensus Genome-Scale Metabolic Model of Yeast (hongzhonglu/digital_cell_course), a genome-scale metabolic model of Saccharomyces cerevisiae S288C: 9 reactions and 8 genes.

reaction | equation | compartment | EC | gene rule | PMID
hydroxymethylglutaryl CoA synthase | acetoacetyl-CoA + acetyl-CoA + H2O → 3-hydroxy-3-methylglutaryl-CoA + coenzyme A + H+ | cytoplasm | 2.3.3.10 | ERG13 [YML126C] | -
hydroxymethylglutaryl CoA reductase | 3-hydroxy-3-methylglutaryl-CoA + 2 H+ + 2 NADPH → (R)-mevalonate + coenzyme A + 2 NADP(+) | cytoplasm | 1.1.1.34 | HMG2 [YLR450W] or HMG1 [YML075C] | -
mevalonate kinase (atp) | (R)-mevalonate + ATP → (R)-5-phosphomevalonic acid + ADP + H+ | cytoplasm | 2.7.1.36 | ERG12 [YMR208W] | -
phosphomevalonate kinase | (R)-5-phosphomevalonic acid + ATP → (R)-5-diphosphomevalonic acid + ADP | cytoplasm | 2.7.4.2 | ERG8 [YMR220W] | -
mevalonate pyrophoshate decarboxylase | (R)-5-diphosphomevalonic acid + ATP → ADP + carbon dioxide + isopentenyl diphosphate + phosphate | cytoplasm | 4.1.1.33 | MVD1 [YNR043W] | -
dimethylallyltranstransferase | isopentenyl diphosphate + prenyl diphosphate(3-) → diphosphate + geranyl diphosphate | cytoplasm | 2.5.1.1, 2.5.1.10 | ERG20 [YJL167W] | -
geranyltranstransferase | geranyl diphosphate + isopentenyl diphosphate → farnesyl diphosphate + diphosphate | cytoplasm | 2.5.1.1, 2.5.1.10 | ERG20 [YJL167W] | -
isopentenyl-diphosphate D-isomerase | isopentenyl diphosphate ⇌ prenyl diphosphate(3-) | cytoplasm | 5.3.3.2 | IDI1 [YPL117C] | -
hydroxymethylglutaryl CoA synthase | acetoacetyl-CoA + acetyl-CoA + H2O → 3-hydroxy-3-methylglutaryl-CoA + coenzyme A + H+ | mitochondrion | 2.3.3.10 | ERG13 [YML126C] | -

Genes: ERG20, HMG2, HMG1, ERG13, IDI1, ERG12, MVD1, ERG8

Subsystem: Terpenoid backbone biosynthesis